# Sulfur cycle - Xylanimonas allomyrinae
KEGG pathway xyl01320
Organism: Xylanimonas allomyrinae (Prokaryotes > Bacteria > Actinomycetota > Xylanimonas)
Projected from a reference pathway through KEGG orthologs, so not all of it need apply to this organism.
Only part of this genome's gene assignments is listed here.
Class: Pathway map

[Reactions]
- Hydrogen sulfide => L-Cysteine. O-Acetyl-L-serine + Hydrogen sulfide <=> L-Cysteine + Acetate (R00897, EC 2.5.1.47). Catalysed by cysteine synthase: cysK (ET495_01720).

[Other genes on the map]
- ET495_13070: DoxX family membrane protein [K16937; EC 1.8.5.2]

[Modules complete in this genome]
- Cysteine biosynthesis, serine => cysteine (M00021)
